A KEGG organism pathway
Organism: Limosilactobacillus reuteri subsp. reuteri JCM 1112 (Prokaryotes > Bacteria > Bacilli > Limosilactobacillus)
Projected from a reference pathway through KEGG orthologs, so not all of it need apply to this organism.

Reaction sequence 1
1) beta-D-Glucose 6-phosphate => D-Glucono-1,5-lactone 6-phosphate. beta-D-Glucose 6-phosphate + NADP+ <=> D-Glucono-1,5-lactone 6-phosphate + NADPH + H+ (R02736, EC 1.1.1.363, 1.1.1.49). Catalysed by glucose-6-phosphate 1-dehydrogenase: LAR_1653. Alternatively: beta-D-Glucose 6-phosphate + NAD+ <=> D-Glucono-1,5-lactone 6-phosphate + NADH + H+ (R10907, EC 1.1.1.363). Catalysed by glucose-6-phosphate 1-dehydrogenase: LAR_1653.
2) D-Glucono-1,5-lactone 6-phosphate => 6-Phospho-D-gluconate. D-Glucono-1,5-lactone 6-phosphate + H2O <=> 6-Phospho-D-gluconate (R02035, EC 3.1.1.31). Catalysed by 6-phosphogluconolactonase: LAR_0562.
3) 6-Phospho-D-gluconate => D-Ribulose 5-phosphate. 6-Phospho-D-gluconate + NADP+ <=> D-Ribulose 5-phosphate + CO2 + NADPH + H+ (R01528, EC 1.1.1.44). Catalysed by 6-phosphogluconate dehydrogenase: LAR_1654. Alternatively: 6-Phospho-D-gluconate + NAD+ <=> D-Ribulose 5-phosphate + CO2 + NADH + H+ (R10221, EC 1.1.1.343). Catalysed by 6-phosphogluconate dehydrogenase: LAR_1654.

Reaction sequence 2 (genes listed for only part of it)
1) beta-D-Glucose 6-phosphate => D-Glucono-1,5-lactone 6-phosphate. Reaction R02736 (LAR_1653), as in step 1 of reaction sequence 1. Alternatively: Reaction R10907 (LAR_1653), as in step 1 of reaction sequence 1.
2) D-Glucono-1,5-lactone 6-phosphate => 6-Phospho-D-gluconate. Reaction R02035 (LAR_0562), as in step 2 of reaction sequence 1.
3) 6-Phospho-D-gluconate => D-Ribulose 5-phosphate. Reaction R01528 (LAR_1654), as in step 3 of reaction sequence 1. Alternatively: Reaction R10221 (LAR_1654), as in step 3 of reaction sequence 1.
4) D-Ribulose 5-phosphate <=> D-Xylulose 5-phosphate (R01529, EC 5.1.3.1). Catalysed by ribulose-phosphate 3-epimerase: LAR_1100.
5) From the product of step 3: D-Ribulose 5-phosphate <=> D-Ribose 5-phosphate. D-Ribose 5-phosphate <=> D-Ribulose 5-phosphate (R01056, EC 5.3.1.6). Catalysed by ribose 5-phosphate isomerase A: LAR_0286.
6) D-Ribose 5-phosphate + D-Xylulose 5-phosphate <=> Sedoheptulose 7-phosphate + D-Glyceraldehyde 3-phosphate. Reaction R01641. No gene is listed for this step.
7) Sedoheptulose 7-phosphate + D-Glyceraldehyde 3-phosphate <=> D-Erythrose 4-phosphate + D-Fructose 6-phosphate. Reaction R08575. No gene is listed for this step.
8) D-Erythrose 4-phosphate + D-Xylulose 5-phosphate <=> D-Fructose 6-phosphate + D-Glyceraldehyde 3-phosphate. Reaction R01067. No gene is listed for this step.
9) D-Fructose 6-phosphate <=> alpha-D-Glucose 6-phosphate. alpha-D-Glucose 6-phosphate <=> D-Fructose 6-phosphate (R13199, EC 5.3.1.9). Catalysed by glucose-6-phosphate isomerase: LAR_0415.
10) alpha-D-Glucose 6-phosphate <=> beta-D-Glucose 6-phosphate (R02739, EC 5.3.1.9). Catalysed by glucose-6-phosphate isomerase: LAR_0415.

Further reactions
D-Fructose 1,6-bisphosphate <=> D-Glyceraldehyde 3-phosphate. D-Fructose 1,6-bisphosphate <=> Glycerone phosphate + D-Glyceraldehyde 3-phosphate (R01068, EC 4.1.2.13). Catalysed by fructose-bisphosphate aldolase, class II: LAR_0229.
D-Ribose 5-phosphate <=> 5-Phospho-alpha-D-ribose 1-diphosphate. ATP + D-Ribose 5-phosphate <=> AMP + 5-Phospho-alpha-D-ribose 1-diphosphate (R01049, EC 2.7.6.1). Catalysed by ribose-phosphate pyrophosphokinase: LAR_0589, LAR_0212.
D-Xylulose 5-phosphate => D-Glyceraldehyde 3-phosphate. D-Xylulose 5-phosphate + Orthophosphate <=> Acetyl phosphate + D-Glyceraldehyde 3-phosphate + H2O (R01621, EC 4.1.2.9). Catalysed by xylulose-5-phosphate/fructose-6-phosphate phosphoketolase: LAR_1574.
alpha-D-Glucose 6-phosphate <=> beta-D-Fructose 6-phosphate (R02740, EC 5.3.1.9). Catalysed by glucose-6-phosphate isomerase: LAR_0415.
D-Gluconic acid => 6-Phospho-D-gluconate. ATP + D-Gluconic acid <=> ADP + 6-Phospho-D-gluconate (R01737, EC 2.7.1.12). Catalysed by gluconokinase: LAR_0810, LAR_0763.
D-Ribose <=> D-Ribose 5-phosphate. ATP + D-Ribose <=> ADP + D-Ribose 5-phosphate (R01051, EC 2.7.1.15). Catalysed by ribokinase: LAR_0399, LAR_1218.
alpha-D-Ribose 1-phosphate <=> D-Ribose 5-phosphate (R01057, EC 5.4.2.2, 5.4.2.7). Catalysed by phosphoglucomutase: LAR_0369; phosphopentomutase: LAR_0106, LAR_0172.
2-Deoxy-D-ribose 1-phosphate <=> 2-Deoxy-D-ribose 5-phosphate (R02749, EC 5.4.2.7). Catalysed by phosphopentomutase: LAR_0106, LAR_0172.
2-Deoxy-D-ribose 5-phosphate <=> D-Glyceraldehyde 3-phosphate. 2-Deoxy-D-ribose 5-phosphate <=> D-Glyceraldehyde 3-phosphate + Acetaldehyde (R01066, EC 4.1.2.4). Catalysed by deoxyribose-phosphate aldolase: LAR_0105.
Deoxyribose <=> 2-Deoxy-D-ribose 5-phosphate. 2-Deoxy-D-ribose 5-phosphate + ADP <=> Deoxyribose + ATP (R02750, EC 2.7.1.15). Catalysed by ribokinase: LAR_0399, LAR_1218.

This pathway is Pentose phosphate pathway - Limosilactobacillus reuteri subsp. reuteri JCM 1112.
KEGG pathway lrf00030
Class: Metabolism > Carbohydrate metabolism

Modules complete in this genome
PRPP biosynthesis, ribose-5P => PRPP (M00005)
Pentose phosphate pathway, oxidative phase, glucose-6P => ribulose-5P (M00006)
